# Microbial metabolism in diverse environments - Mannheimia haemolytica 89010807N
KEGG pathway mhaq01120
Organism: Mannheimia haemolytica 89010807N (Prokaryotes > Bacteria > other Gammaproteobacteria > Mannheimia)
Derived from the reference map by orthology, which does not show that the pathway is active here.
Class: Pathway map

## Pentose phosphate pathway (Pentose phosphate cycle) (module M00004, complete in this genome)
1. beta-D-Glucose 6-phosphate <=> D-Glucono-1,5-lactone 6-phosphate. beta-D-Glucose 6-phosphate + NADP+ <=> D-Glucono-1,5-lactone 6-phosphate + NADPH + H+ (R02736, EC 1.1.1.363, 1.1.1.49). Catalysed by glucose-6-phosphate 1-dehydrogenase: WC39_02380. Alternatively: beta-D-Glucose 6-phosphate + NAD+ <=> D-Glucono-1,5-lactone 6-phosphate + NADH + H+ (R10907, EC 1.1.1.363). Catalysed by glucose-6-phosphate 1-dehydrogenase: WC39_02380.
2. D-Glucono-1,5-lactone 6-phosphate <=> 6-Phospho-D-gluconate. D-Glucono-1,5-lactone 6-phosphate + H2O <=> 6-Phospho-D-gluconate (R02035, EC 3.1.1.31). Catalysed by 6-phosphogluconolactonase: WC39_02385.
3. 6-Phospho-D-gluconate <=> D-Ribulose 5-phosphate. 6-Phospho-D-gluconate + NADP+ <=> D-Ribulose 5-phosphate + CO2 + NADPH + H+ (R01528, EC 1.1.1.44). Catalysed by 6-phosphogluconate dehydrogenase: WC39_02400. Alternatively: 6-Phospho-D-gluconate + NAD+ <=> D-Ribulose 5-phosphate + CO2 + NADH + H+ (R10221, EC 1.1.1.343). Catalysed by 6-phosphogluconate dehydrogenase: WC39_02400.
4. D-Ribulose 5-phosphate <=> D-Xylulose 5-phosphate (R01529, EC 5.1.3.1). Catalysed by ribulose-phosphate 3-epimerase: WC39_02025.
5. From the product of step 3: D-Ribulose 5-phosphate <=> D-Ribose 5-phosphate. D-Ribose 5-phosphate <=> D-Ribulose 5-phosphate (R01056, EC 5.3.1.6). Catalysed by ribose 5-phosphate isomerase A: WC39_11640.
6. D-Ribose 5-phosphate + D-Xylulose 5-phosphate <=> Sedoheptulose 7-phosphate + D-Glyceraldehyde 3-phosphate. Sedoheptulose 7-phosphate + D-Glyceraldehyde 3-phosphate <=> D-Ribose 5-phosphate + D-Xylulose 5-phosphate (R01641, EC 2.2.1.1). Catalysed by transketolase: WC39_09660.
7. Sedoheptulose 7-phosphate + D-Glyceraldehyde 3-phosphate <=> D-Erythrose 4-phosphate + D-Fructose 6-phosphate (R08575, EC 2.2.1.2). Catalysed by transaldolase: WC39_01460.
8. D-Erythrose 4-phosphate + D-Xylulose 5-phosphate <=> D-Fructose 6-phosphate + D-Glyceraldehyde 3-phosphate. D-Fructose 6-phosphate + D-Glyceraldehyde 3-phosphate <=> D-Erythrose 4-phosphate + D-Xylulose 5-phosphate (R01067, EC 2.2.1.1). Catalysed by transketolase: WC39_09660.
9. D-Fructose 6-phosphate <=> alpha-D-Glucose 6-phosphate. alpha-D-Glucose 6-phosphate <=> D-Fructose 6-phosphate (R13199, EC 5.3.1.9). Catalysed by glucose-6-phosphate isomerase: WC39_03935.
10. alpha-D-Glucose 6-phosphate <=> beta-D-Glucose 6-phosphate (R02739, EC 5.1.3.15, 5.3.1.9). Catalysed by glucose-6-phosphate 1-epimerase: WC39_09285, WC39_11865; glucose-6-phosphate isomerase: WC39_03935.

## Ascorbate degradation, ascorbate => D-xylulose-5P (module M00550, complete in this genome)
1. Ascorbate <=> L-Ascorbate 6-phosphate. Protein N(pi)-phospho-L-histidine + Ascorbate <=> Protein histidine + L-Ascorbate 6-phosphate (R07671, EC 2.7.1.194). Catalysed by ascorbate PTS system EIIA or EIIAB component: WC39_00925; ascorbate PTS system EIIB component: WC39_00945, WC39_01065.
2. L-Ascorbate 6-phosphate <=> 3-Dehydro-L-gulonate 6-phosphate. L-Ascorbate 6-phosphate + H2O <=> 3-Dehydro-L-gulonate 6-phosphate (R07677, EC 3.1.1.-). Catalysed by L-ascorbate 6-phosphate lactonase: WC39_00950.
3. 3-Dehydro-L-gulonate 6-phosphate <=> L-Xylulose 5-phosphate. 3-Dehydro-L-gulonate 6-phosphate + H+ <=> L-Xylulose 5-phosphate + CO2 (R07125, EC 4.1.1.85). Catalysed by 3-dehydro-L-gulonate-6-phosphate decarboxylase: ulaD (WC39_00920).
4. L-Xylulose 5-phosphate <=> L-Ribulose 5-phosphate. L-Ribulose 5-phosphate <=> L-Xylulose 5-phosphate (R03244, EC 5.1.3.22). Catalysed by L-ribulose-5-phosphate 3-epimerase: WC39_00960.
5. L-Ribulose 5-phosphate <=> D-Xylulose 5-phosphate (R05850, EC 5.1.3.4). Catalysed by L-ribulose-5-phosphate 4-epimerase: araD (WC39_00965).

## Phosphate acetyltransferase-acetate kinase pathway, acetyl-CoA => acetate (module M00579, complete in this genome)
1. Acetyl-CoA <=> Acetyl phosphate. Acetyl-CoA + Orthophosphate <=> CoA + Acetyl phosphate (R00230, EC 2.3.1.8). Catalysed by phosphate acetyltransferase: WC39_07135.
2. Acetyl phosphate <=> Acetate. ATP + Acetate <=> ADP + Acetyl phosphate (R00315, EC 2.7.2.1). Catalysed by acetate kinase: WC39_07130.

## CAM (Crassulacean acid metabolism), dark (module M00168, complete in this genome)
1. Phosphoenolpyruvate + CO2 <=> Oxaloacetate. Orthophosphate + Oxaloacetate <=> H2O + Phosphoenolpyruvate + CO2 (R00345, EC 4.1.1.31). Catalysed by phosphoenolpyruvate carboxylase: WC39_04965.
2. Oxaloacetate <=> (S)-Malate. (S)-Malate + NAD+ <=> Oxaloacetate + NADH + H+ (R00342, EC 1.1.1.37). Catalysed by malate dehydrogenase: WC39_03015.

## Reductive pentose phosphate cycle (Calvin cycle) (module M00165, partly present)
1. CO2 + D-Ribulose 1,5-bisphosphate <=> 3-Phospho-D-glycerate. Reaction R00024. No gene is listed for this step.
2. 3-Phospho-D-glycerate <=> 3-Phospho-D-glyceroyl phosphate. ATP + 3-Phospho-D-glycerate <=> ADP + 3-Phospho-D-glyceroyl phosphate (R01512, EC 2.7.2.3). Catalysed by phosphoglycerate kinase: WC39_03800.
3. 3-Phospho-D-glyceroyl phosphate <=> D-Glyceraldehyde 3-phosphate. D-Glyceraldehyde 3-phosphate + Orthophosphate + NAD+ <=> 3-Phospho-D-glyceroyl phosphate + NADH + H+ (R01061, EC 1.2.1.12). Catalysed by glyceraldehyde 3-phosphate dehydrogenase (phosphorylating): WC39_06170.
4. D-Glyceraldehyde 3-phosphate <=> Glycerone phosphate (R01015, EC 5.3.1.1). Catalysed by triosephosphate isomerase (TIM): WC39_02075.
5. D-Glyceraldehyde 3-phosphate + Glycerone phosphate <=> D-Fructose 1,6-bisphosphate. D-Fructose 1,6-bisphosphate <=> Glycerone phosphate + D-Glyceraldehyde 3-phosphate (R01068, EC 4.1.2.13). Catalysed by fructose-bisphosphate aldolase, class II: WC39_03805.
6. D-Fructose 1,6-bisphosphate <=> D-Fructose 6-phosphate. D-Fructose 1,6-bisphosphate + H2O <=> D-Fructose 6-phosphate + Orthophosphate (R00762, EC 3.1.3.11). Catalysed by fructose-1,6-bisphosphatase I: WC39_11870.
7. D-Fructose 6-phosphate + D-Glyceraldehyde 3-phosphate <=> D-Erythrose 4-phosphate + D-Xylulose 5-phosphate. Reaction R01067 (WC39_09660), as in step 8 of module M00004.
8. D-Erythrose 4-phosphate + Glycerone phosphate <=> Sedoheptulose 1,7-bisphosphate. Sedoheptulose 1,7-bisphosphate <=> Glycerone phosphate + D-Erythrose 4-phosphate (R01829, EC 4.1.2.13). Catalysed by fructose-bisphosphate aldolase, class II: WC39_03805.
9. From the product of step 7: D-Erythrose 4-phosphate + D-Fructose 6-phosphate <=> Sedoheptulose 7-phosphate + D-Glyceraldehyde 3-phosphate. Reaction R08575 (WC39_01460), as in step 7 of module M00004.
10. From the product of step 8: Sedoheptulose 1,7-bisphosphate <=> Sedoheptulose 7-phosphate. Reaction R01845. No gene is listed for this step.
11. Sedoheptulose 7-phosphate + D-Glyceraldehyde 3-phosphate <=> D-Ribose 5-phosphate + D-Xylulose 5-phosphate. Reaction R01641 (WC39_09660), as in step 6 of module M00004.
12. D-Ribose 5-phosphate <=> D-Ribulose 5-phosphate. Reaction R01056 (WC39_11640), as in step 5 of module M00004.
13. From the product of step 11: D-Xylulose 5-phosphate <=> D-Ribulose 5-phosphate. Reaction R01529 (WC39_02025), as in step 4 of module M00004.
14. D-Ribulose 5-phosphate <=> D-Ribulose 1,5-bisphosphate. Reaction R01523. No gene is listed for this step.

## Reductive citrate cycle (Arnon-Buchanan cycle) (module M00173, partly present)
1. Acetyl-CoA <=> Pyruvate. Reaction R01196 or R10866. No gene is listed for this step.
2. Pyruvate <=> Phosphoenolpyruvate. Reaction R00199 or R00206. No gene is listed for this step.
3. Phosphoenolpyruvate <=> Oxaloacetate. Reaction R00345 (WC39_04965), as in step 1 of module M00168.
4. Oxaloacetate <=> (S)-Malate. Reaction R00342 (WC39_03015), as in step 2 of module M00168.
5. (S)-Malate <=> Fumarate. (S)-Malate <=> Fumarate + H2O (R01082, EC 4.2.1.2). Catalysed by fumarate hydratase, class II: fumC (WC39_00815).
6. Fumarate <=> Succinate. Quinone + Succinate <=> Hydroquinone + Fumarate (R02164, EC 1.3.5.1). Catalysed by succinate dehydrogenase flavoprotein subunit: WC39_00735; succinate dehydrogenase iron-sulfur subunit: WC39_00740; succinate dehydrogenase subunit C: WC39_00745; succinate dehydrogenase subunit D: WC39_00750.
7. Succinate <=> Succinyl-CoA. ATP + Succinate + CoA <=> ADP + Orthophosphate + Succinyl-CoA (R00405, EC 6.2.1.5). Catalysed by succinyl-CoA synthetase alpha subunit: WC39_06050; succinyl-CoA synthetase beta subunit: sucC (WC39_06055).
8. Succinyl-CoA <=> 2-Oxoglutarate. Reaction R01197. No gene is listed for this step.
9. 2-Oxoglutarate <=> Isocitrate. Isocitrate + NADP+ <=> 2-Oxoglutarate + CO2 + NADPH + H+ (R00267, EC 1.1.1.42). Catalysed by isocitrate dehydrogenase: WC39_07010.
10. Isocitrate <=> cis-Aconitate. Isocitrate <=> cis-Aconitate + H2O (R01900, EC 4.2.1.3). Catalysed by aconitate hydratase 2 / 2-methylisocitrate dehydratase: WC39_07015.
11. cis-Aconitate <=> Citrate. Citrate <=> cis-Aconitate + H2O (R01325, EC 4.2.1.3). Catalysed by aconitate hydratase 2 / 2-methylisocitrate dehydratase: WC39_07015.
12. Citrate <=> (3S)-Citryl-CoA. Reaction R01322. No gene is listed for this step.
13. (3S)-Citryl-CoA <=> Oxaloacetate + Acetyl-CoA. Reaction R00354. No gene is listed for this step.

## Formaldehyde assimilation, serine pathway (module M00346, partly present)
1. Glycine <=> L-Serine. 5,10-Methylenetetrahydrofolate + Glycine + H2O <=> Tetrahydrofolate + L-Serine (R00945, EC 2.1.2.1). Catalysed by glycine hydroxymethyltransferase: glyA (WC39_03215).
2. L-Serine <=> Hydroxypyruvate. Reaction R00588. No gene is listed for this step.
3. Hydroxypyruvate <=> D-Glycerate. D-Glycerate + NAD+ <=> Hydroxypyruvate + NADH + H+ (R01388, EC 1.1.1.29). Catalysed by glycerate dehydrogenase: WC39_03130.
4. D-Glycerate <=> 2-Phospho-D-glycerate. D-Glycerate + ATP <=> 2-Phospho-D-glycerate + ADP (R08572, EC 2.7.1.165). Catalysed by glycerate 2-kinase: WC39_00915.
5. 2-Phospho-D-glycerate <=> Phosphoenolpyruvate. 2-Phospho-D-glycerate <=> Phosphoenolpyruvate + H2O (R00658, EC 4.2.1.11). Catalysed by enolase 1/2/3: eno (WC39_09965).
6. Phosphoenolpyruvate <=> Oxaloacetate. Reaction R00345 (WC39_04965), as in step 1 of module M00168.
7. Oxaloacetate <=> (S)-Malate. Reaction R00342 (WC39_03015), as in step 2 of module M00168.
8. (S)-Malate <=> L-Malyl-CoA. Reaction R01256. No gene is listed for this step.
9. L-Malyl-CoA <=> Glyoxylate. Reaction R00473. No gene is listed for this step.
10. Glyoxylate <=> Glycine. Reaction R00588. No gene is listed for this step.

## Semi-phosphorylative Entner-Doudoroff pathway, gluconate => glycerate-3P (module M00308, partly present)
1. D-Gluconic acid <=> 2-Dehydro-3-deoxy-D-gluconate. Reaction R01538. No gene is listed for this step.
2. 2-Dehydro-3-deoxy-D-gluconate <=> 2-Dehydro-3-deoxy-6-phospho-D-gluconate. ATP + 2-Dehydro-3-deoxy-D-gluconate <=> ADP + 2-Dehydro-3-deoxy-6-phospho-D-gluconate (R01541, EC 2.7.1.45). Catalysed by 2-dehydro-3-deoxygluconokinase: WC39_00545.
3. 2-Dehydro-3-deoxy-6-phospho-D-gluconate <=> D-Glyceraldehyde 3-phosphate + Pyruvate (R05605, EC 4.1.2.14). Catalysed by 2-dehydro-3-deoxyphosphogluconate aldolase / (4S)-4-hydroxy-2-oxoglutarate aldolase: WC39_00540.
4. D-Glyceraldehyde 3-phosphate <=> 3-Phospho-D-glyceroyl phosphate. Reaction R01061 (WC39_06170), as in step 3 of module M00165.
5. 3-Phospho-D-glyceroyl phosphate <=> 3-Phospho-D-glycerate. Reaction R01512 (WC39_03800), as in step 2 of module M00165.

## Ectoine biosynthesis, aspartate => ectoine (module M00033, partly present)
1. L-Aspartate <=> 4-Phospho-L-aspartate. ATP + L-Aspartate <=> ADP + 4-Phospho-L-aspartate (R00480, EC 2.7.2.4). Catalysed by aspartate kinase: WC39_06765; bifunctional aspartokinase / homoserine dehydrogenase 1: thrA (WC39_03885).
2. 4-Phospho-L-aspartate <=> L-Aspartate 4-semialdehyde. L-Aspartate 4-semialdehyde + Orthophosphate + NADP+ <=> 4-Phospho-L-aspartate + NADPH + H+ (R02291, EC 1.2.1.11). Catalysed by aspartate-semialdehyde dehydrogenase: WC39_08560.
3. L-Aspartate 4-semialdehyde <=> L-2,4-Diaminobutanoate. L-Glutamate + L-Aspartate 4-semialdehyde <=> 2-Oxoglutarate + L-2,4-Diaminobutanoate (R06977, EC 2.6.1.76). Catalysed by diaminobutyrate-2-oxoglutarate transaminase: WC39_12200.
4. L-2,4-Diaminobutanoate <=> N(gamma)-Acetyldiaminobutyrate. Reaction R06978. No gene is listed for this step.
5. N(gamma)-Acetyldiaminobutyrate <=> Ectoine. Reaction R06979. No gene is listed for this step.

## Dissimilatory nitrate reduction, nitrate => ammonia (module M00530, partly present)
1. Nitrate => Nitrite. Nitrite + Acceptor + H2O <=> Nitrate + Reduced acceptor (R00798, EC 1.7.99.-). Catalysed by nitrate reductase (cytochrome): WC39_12170; nitrate reductase (cytochrome), electron transfer subunit: WC39_12155. Alternatively: 2 Ferrocytochrome + Nitrate <=> 2 Ferricytochrome + Nitrite + H2O (R03071, EC 1.9.6.1). Catalysed by nitrate reductase (cytochrome): WC39_12170.
2. Nitrite <=> Ammonia. Ammonia + 2 H2O + 6 Ferricytochrome c <=> Nitrite + 6 Ferrocytochrome c + 6 H+ (R05712, EC 1.7.2.2). Catalysed by nitrite reductase (cytochrome c-552): nrfA (WC39_11060).

## Further reactions
  Acetyl-CoA <=> Malonyl-CoA. ATP + Acetyl-CoA + HCO3- <=> ADP + Orthophosphate + Malonyl-CoA (R00742, EC 6.4.1.2). Catalysed by acetyl-CoA carboxylase, biotin carboxylase subunit: WC39_12795; acetyl-CoA carboxylase carboxyl transferase subunit alpha: WC39_00990; acetyl-CoA carboxylase carboxyl transferase subunit beta: WC39_06920; acetyl-CoA carboxylase biotin carboxyl carrier protein: WC39_12790.
  Acetaldehyde <=> Acetyl-CoA. Acetaldehyde + CoA + NAD+ <=> Acetyl-CoA + NADH + H+ (R00228, EC 1.2.1.10). Catalysed by acetaldehyde dehydrogenase / alcohol dehydrogenase: WC39_04250.
  Oxaloacetate + Acetyl-CoA <=> Citrate. Citrate + CoA <=> Acetyl-CoA + H2O + Oxaloacetate (R00351, EC 2.3.3.1). Catalysed by citrate synthase: gltA (WC39_07005).
  Isocitrate <=> Oxalosuccinate. Isocitrate + NADP+ <=> Oxalosuccinate + NADPH + H+ (R01899, EC 1.1.1.42). Catalysed by isocitrate dehydrogenase: WC39_07010.
  Oxalosuccinate <=> 2-Oxoglutarate. Oxalosuccinate <=> 2-Oxoglutarate + CO2 (R00268, EC 1.1.1.42). Catalysed by isocitrate dehydrogenase: WC39_07010.
  2-Oxoglutarate <=> L-Glutamate. L-Glutamate + NADP+ + H2O <=> 2-Oxoglutarate + Ammonia + NADPH + H+ (R00248, EC 1.4.1.4). Catalysed by glutamate dehydrogenase (NADP+): WC39_07425.
  5-Oxopentanoate <=> Glutarate. 5-Oxopentanoate + NAD+ + H2O <=> Glutarate + NADH + H+ (R02401, EC 1.2.1.20). Catalysed by succinate-semialdehyde dehydrogenase / glutarate-semialdehyde dehydrogenase: gabD (WC39_12925).
  L-Lysine <=> D-Lysine (R00460, EC 5.1.1.10). Catalysed by amino-acid racemase: WC39_02395.
  (R)-2-Hydroxyglutarate <=> 2-Oxoglutarate (R13036, EC 1.1.-.-). Catalysed by (R)-2-hydroxyglutarate dehydrogenase: WC39_01020.
  10-Formyltetrahydrofolate <=> 5,10-Methenyltetrahydrofolate. 5,10-Methenyltetrahydrofolate + H2O <=> 10-Formyltetrahydrofolate + H+ (R01655, EC 3.5.4.9). Catalysed by methylenetetrahydrofolate dehydrogenase (NADP+) / methenyltetrahydrofolate cyclohydrolase: WC39_04585.
  5,10-Methenyltetrahydrofolate <=> 5,10-Methylenetetrahydrofolate. 5,10-Methylenetetrahydrofolate + NADP+ <=> 5,10-Methenyltetrahydrofolate + NADPH (R01220, EC 1.5.1.5). Catalysed by methylenetetrahydrofolate dehydrogenase (NADP+) / methenyltetrahydrofolate cyclohydrolase: WC39_04585.
  5,10-Methylenetetrahydrofolate <=> 5-Methyltetrahydrofolate. 5-Methyltetrahydrofolate + NAD+ <=> 5,10-Methylenetetrahydrofolate + NADH + H+ (R07168, EC 1.5.1.54). Catalysed by methylenetetrahydrofolate reductase (NADH): metF (WC39_10540).
  (2R)-3-Sulfolactate <=> 3-Sulfopyruvate. (2R)-3-Sulfolactate + NAD+ <=> 3-Sulfopyruvate + NADH + H+ (R07136, EC 1.1.1.37). Catalysed by malate dehydrogenase: WC39_03015.
  3-Oxopropanoate <=> Acetyl-CoA. 3-Oxopropanoate + CoA + NAD+ <=> Acetyl-CoA + CO2 + NADH + H+ (R00705, EC 1.2.1.18, 1.2.1.27). Catalysed by malonate-semialdehyde dehydrogenase (acetylating) / methylmalonate-semialdehyde dehydrogenase: WC39_12915.
  3-Oxopropanoate <=> Acetyl-CoA. 3-Oxopropanoate + CoA + NADP+ <=> Acetyl-CoA + CO2 + NADPH + H+ (R00706, EC 1.2.1.18). Catalysed by malonate-semialdehyde dehydrogenase (acetylating) / methylmalonate-semialdehyde dehydrogenase: WC39_12915.
  D-Fructose 6-phosphate <=> D-Fructose 1,6-bisphosphate. ATP + D-Fructose 6-phosphate <=> ADP + D-Fructose 1,6-bisphosphate (R00756, EC 2.7.1.11). Catalysed by 6-phosphofructokinase 1: WC39_04600.
  Oxaloacetate <=> Phosphoenolpyruvate. ATP + Oxaloacetate <=> ADP + Phosphoenolpyruvate + CO2 (R00341, EC 4.1.1.49). Catalysed by phosphoenolpyruvate carboxykinase (ATP): WC39_08670.
  (S)-Malate <=> Pyruvate + CO2. (S)-Malate + NADP+ <=> Pyruvate + CO2 + NADPH + H+ (R00216, EC 1.1.1.40). Catalysed by malate dehydrogenase (oxaloacetate-decarboxylating)(NADP+): WC39_05590.
  Sulfite <=> Hydrogen sulfide. Hydrogen sulfide + 3 NADP+ + 3 H2O <=> Sulfite + 3 NADPH + 3 H+ (R00858, EC 1.8.1.2). Catalysed by sulfite reductase (NADPH) flavoprotein alpha-component: WC39_00880.
  (Z)-But-2-ene-1,2,3-tricarboxylate <=> (2S,3R)-3-Hydroxybutane-1,2,3-tricarboxylate. (2S,3R)-3-Hydroxybutane-1,2,3-tricarboxylate <=> (Z)-But-2-ene-1,2,3-tricarboxylate + H2O (R04425, EC 4.2.1.99). Catalysed by aconitate hydratase 2 / 2-methylisocitrate dehydratase: WC39_07015.
  Ethylene glycol <=> Glycolaldehyde. Ethylene glycol + NAD+ <=> Glycolaldehyde + NADH + H+ (R01781, EC 1.1.1.77). Catalysed by lactaldehyde reductase: WC39_13695.
  Glycolaldehyde <=> Glycolate. Glycolaldehyde + NAD+ + H2O <=> Glycolate + NADH + H+ (R01333, EC 1.2.1.21). Catalysed by lactaldehyde dehydrogenase / glycolaldehyde dehydrogenase: WC39_13700.
  Glycolate <=> Glyoxylate. Glycolate + NAD+ <=> Glyoxylate + NADH + H+ (R00717, EC 1.1.1.29). Catalysed by glycerate dehydrogenase: WC39_03130.
  Pyruvate <=> Phosphoenolpyruvate. ATP + Pyruvate <=> ADP + Phosphoenolpyruvate (R00200, EC 2.7.1.40). Catalysed by pyruvate kinase: WC39_03630.
  Pyruvate <=> Acetyl-CoA. Pyruvate + CoA + NAD+ <=> Acetyl-CoA + CO2 + NADH + H+ (R00209, EC 1.2.1.104). Catalysed by pyruvate dehydrogenase E1 component: aceE (WC39_07845); dihydrolipoyl dehydrogenase: WC39_07835; pyruvate dehydrogenase E2 component (dihydrolipoyllysine-residue acetyltransferase): aceF (WC39_07840).
  Pyruvate <=> Acetyl-CoA. Acetyl-CoA + Formate <=> CoA + Pyruvate (R00212, EC 2.3.1.54). Catalysed by formate C-acetyltransferase: WC39_10665.
  Succinate semialdehyde <=> Succinate. Succinate semialdehyde + NAD+ + H2O <=> Succinate + NADH + H+ (R00713, EC 1.2.1.16). Catalysed by succinate-semialdehyde dehydrogenase / glutarate-semialdehyde dehydrogenase: gabD.
  Succinate semialdehyde <=> Succinate. Succinate semialdehyde + NADP+ + H2O <=> Succinate + NADPH + H+ (R00714, EC 1.2.1.16, 1.2.1.79). Catalysed by succinate-semialdehyde dehydrogenase / glutarate-semialdehyde dehydrogenase: gabD.
  2-Oxoglutarate <=> Succinyl-CoA. 2-Oxoglutarate + CoA + NAD+ <=> Succinyl-CoA + CO2 + NADH + H+ (R08549, EC 1.2.1.105). Catalysed by 2-oxoglutarate dehydrogenase E1 component: WC39_06065; dihydrolipoyl dehydrogenase: WC39_07835; 2-oxoglutarate dehydrogenase E2 component (dihydrolipoamide succinyltransferase): WC39_06060.
  L-Glutamate <=> L-Glutamyl-tRNA(Glu). tRNA(Glu) + L-Glutamate + ATP <=> L-Glutamyl-tRNA(Glu) + Diphosphate + AMP (R05578, EC 6.1.1.17). Catalysed by glutamyl-tRNA synthetase: WC39_02495.
  L-Glutamyl-tRNA(Glu) <=> (S)-4-Amino-5-oxopentanoate. L-Glutamyl-tRNA(Glu) + NADPH + H+ <=> (S)-4-Amino-5-oxopentanoate + tRNA(Glu) + NADP+ (R04109, EC 1.2.1.70). Catalysed by glutamyl-tRNA reductase: hemA (WC39_09420).
  (S)-4-Amino-5-oxopentanoate <=> 5-Aminolevulinate. 5-Aminolevulinate <=> (S)-4-Amino-5-oxopentanoate (R02272, EC 5.4.3.8). Catalysed by glutamate-1-semialdehyde 2,1-aminomutase: WC39_01245.
  5-Aminolevulinate <=> Porphobilinogen. 2 5-Aminolevulinate <=> Porphobilinogen + 2 H2O (R00036, EC 4.2.1.24). Catalysed by porphobilinogen synthase: WC39_01975.
  Porphobilinogen <=> Hydroxymethylbilane. 4 Porphobilinogen + H2O <=> Hydroxymethylbilane + 4 Ammonia (R00084, EC 2.5.1.61). Catalysed by hydroxymethylbilane synthase: WC39_04255.
  Hydroxymethylbilane <=> Uroporphyrinogen III. Hydroxymethylbilane <=> Uroporphyrinogen III + H2O (R03165, EC 4.2.1.75). Catalysed by uroporphyrinogen-III synthase: WC39_04260.
  Uroporphyrinogen III <=> Precorrin 2. 2 S-Adenosyl-L-methionine + Uroporphyrinogen III <=> 2 S-Adenosyl-L-homocysteine + Precorrin 2 (R03194, EC 2.1.1.107). Catalysed by uroporphyrin-III C-methyltransferase: WC39_04265.
  3-Phospho-D-glycerate <=> 3-Phosphonooxypyruvate. 3-Phospho-D-glycerate + NAD+ <=> 3-Phosphonooxypyruvate + NADH + H+ (R01513, EC 1.1.1.95). Catalysed by D-3-phosphoglycerate dehydrogenase / 2-oxoglutarate reductase: WC39_11635.
  Glycerone phosphate <=> Methylglyoxal. Glycerone phosphate <=> Methylglyoxal + Orthophosphate (R01016, EC 4.2.3.3). Catalysed by methylglyoxal synthase: WC39_11995.
  D-Ribose 5-phosphate <=> 5-Phospho-alpha-D-ribose 1-diphosphate. ATP + D-Ribose 5-phosphate <=> AMP + 5-Phospho-alpha-D-ribose 1-diphosphate (R01049, EC 2.7.6.1). Catalysed by ribose-phosphate pyrophosphokinase: WC39_07855.
  Glutaconyl-1-CoA <=> Crotonoyl-CoA. Glutaconyl-1-CoA <=> Crotonoyl-CoA + CO2 (R03028, EC 1.3.8.6, 7.2.4.5). Catalysed by carboxybiotin decarboxylase: WC39_11425.
  L-Serine <=> O-Acetyl-L-serine. L-Serine + Acetyl-CoA <=> O-Acetyl-L-serine + CoA (R00586, EC 2.3.1.30). Catalysed by serine O-acetyltransferase: WC39_02205.
  Hydrogen sulfide + O-Acetyl-L-serine <=> Acetate + L-Cysteine. O-Acetyl-L-serine + Hydrogen sulfide <=> L-Cysteine + Acetate (R00897, EC 2.5.1.47). Catalysed by cysteine synthase: WC39_04170.
  L-Serine <=> 5,10-Methylenetetrahydromethanopterin. L-Serine + 5,6,7,8-Tetrahydromethanopterin <=> 5,10-Methylenetetrahydromethanopterin + Glycine + H2O (R09099, EC 2.1.2.1). Catalysed by glycine hydroxymethyltransferase: glyA.
  2-Phospho-D-glycerate <=> 3-Phospho-D-glycerate (R01518, EC 5.4.2.11). Catalysed by 2,3-bisphosphoglycerate-dependent phosphoglycerate mutase: gpmA (WC39_05100).
  alpha-D-Glucose 6-phosphate <=> beta-D-Fructose 6-phosphate (R02740, EC 5.3.1.9). Catalysed by glucose-6-phosphate isomerase: WC39_03935.
  4-Hydroxybenzoate <=> Phenol. 4-Hydroxybenzoate <=> Phenol + CO2 (R01238, EC 4.1.1.61). Catalysed by flavin prenyltransferase: WC39_07585.
  Formate <=> CO2. Formate + NAD+ <=> H+ + CO2 + NADH (R00519, EC 1.17.1.9). Catalysed by formate dehydrogenase major subunit: WC39_03850, WC39_03855; formate dehydrogenase iron-sulfur subunit: WC39_03845; formate dehydrogenase subunit gamma: WC39_03840.
  S-Formylglutathione <=> Formate. S-Formylglutathione + H2O <=> Formate + Glutathione (R00527, EC 3.1.2.12). Catalysed by S-formylglutathione hydrolase: WC39_01620.
  D-Gluconic acid <=> 6-Phospho-D-gluconate. ATP + D-Gluconic acid <=> ADP + 6-Phospho-D-gluconate (R01737, EC 2.7.1.12). Catalysed by gluconokinase: idnK (WC39_12950).
  L-Aspartate 4-semialdehyde <=> (2S,4S)-4-Hydroxy-2,3,4,5-tetrahydrodipicolinate. L-Aspartate 4-semialdehyde + Pyruvate <=> (2S,4S)-4-Hydroxy-2,3,4,5-tetrahydrodipicolinate + H2O (R10147, EC 4.3.3.7). Catalysed by 4-hydroxy-tetrahydrodipicolinate synthase: WC39_09805.
  L-2,4-Diaminobutanoate <=> 1,3-Diaminopropane. L-2,4-Diaminobutanoate <=> 1,3-Diaminopropane + CO2 (R07650, EC 4.1.1.86). Catalysed by L-2,4-diaminobutyrate decarboxylase: WC39_12195.
  Ammonia <=> L-Glutamine. ATP + L-Glutamate + Ammonia <=> ADP + Orthophosphate + L-Glutamine (R00253, EC 6.3.1.2). Catalysed by glutamine synthetase: glnA (WC39_01275).
  3'-Phosphoadenylyl sulfate <=> Adenylyl sulfate. 3'-Phosphoadenylyl sulfate + H2O <=> Adenylyl sulfate + Orthophosphate (R00508, EC 3.1.3.7). Catalysed by 3'(2'), 5'-bisphosphate nucleotidase: WC39_02375.
  O-Succinyl-L-homoserine + Hydrogen sulfide <=> L-Homocysteine + Succinate (R01288, EC 2.5.1.48). Catalysed by cystathionine gamma-synthase: WC39_07055.
  Thiosulfate <=> Sulfite. Thiosulfate + Cyanide ion <=> Sulfite + Thiocyanate (R01931, EC 2.8.1.1). Catalysed by thiosulfate sulfurtransferase: WC39_03510; thiosulfate sulfurtransferase: WC39_09915.
  Thiosulfate <=> Tetrathionate. Tetrathionate + 2 e- <=> 2 Thiosulfate (R10150). Catalysed by tetrathionate reductase subunit A: WC39_10235; tetrathionate reductase subunit B: WC39_10225; tetrathionate reductase subunit C: WC39_10230.
  O-Phospho-L-serine <=> L-Serine. O-Phospho-L-serine + H2O <=> L-Serine + Orthophosphate (R00582, EC 3.1.3.3). Catalysed by phosphoserine phosphatase: WC39_03000.
  (R)-Lactate <=> Pyruvate. (R)-Lactate + NAD+ <=> Pyruvate + NADH + H+ (R00704, EC 1.1.1.28). Catalysed by D-lactate dehydrogenase (quinone): WC39_07935.
  Ethanol <=> Acetaldehyde. Ethanol + NADP+ <=> Acetaldehyde + NADPH + H+ (R00746, EC 1.1.1.2). Catalysed by alcohol dehydrogenase (NADP+): WC39_01625.
  Ethanol <=> Acetaldehyde. Ethanol + NAD+ <=> Acetaldehyde + NADH + H+ (R00754, EC 1.1.1.1). Catalysed by acetaldehyde dehydrogenase / alcohol dehydrogenase: WC39_04250.
  D-Fructose 1-phosphate <=> Glycerone phosphate. D-Fructose 1-phosphate <=> Glycerone phosphate + D-Glyceraldehyde (R02568, EC 4.1.2.13). Catalysed by fructose-bisphosphate aldolase, class II: WC39_03805.
  alpha-D-Glucose <=> beta-D-Glucose (R01602, EC 5.1.3.3). Catalysed by aldose 1-epimerase: WC39_10055.
  D-Glucono-1,5-lactone <=> D-Gluconic acid. D-Glucono-1,5-lactone + H2O <=> D-Gluconic acid (R01519, EC 3.1.1.17). Catalysed by gluconolactonase: WC39_00225.
  Butanal <=> Butanoyl-CoA. Butanal + CoA + NAD+ <=> Butanoyl-CoA + NADH + H+ (R01172, EC 1.2.1.10). Catalysed by acetaldehyde dehydrogenase / alcohol dehydrogenase: WC39_04250.
  myo-Inositol <=> 2,4,6/3,5-Pentahydroxycyclohexanone. myo-Inositol + NAD+ <=> 2,4,6/3,5-Pentahydroxycyclohexanone + NADH + H+ (R01183, EC 1.1.1.18). Catalysed by myo-inositol 2-dehydrogenase / D-chiro-inositol 1-dehydrogenase: WC39_12880.
  2,4,6/3,5-Pentahydroxycyclohexanone <=> 3D-3,5/4-Trihydroxycyclohexane-1,2-dione. 2,4,6/3,5-Pentahydroxycyclohexanone <=> 3D-3,5/4-Trihydroxycyclohexane-1,2-dione + H2O (R02782, EC 4.2.1.44). Catalysed by inosose dehydratase: WC39_12875.
  3D-3,5/4-Trihydroxycyclohexane-1,2-dione <=> 5-Deoxy-D-glucuronate. 3D-3,5/4-Trihydroxycyclohexane-1,2-dione + H2O <=> 5-Deoxy-D-glucuronate (R08603, EC 3.7.1.22). Catalysed by 3D-(3,5/4)-trihydroxycyclohexane-1,2-dione acylhydrolase (decyclizing): WC39_12870.
  5-Deoxy-D-glucuronate <=> 2-Deoxy-5-keto-D-gluconic acid (R08503, EC 5.3.1.30). Catalysed by 5-deoxy-glucuronate isomerase: WC39_12920.
  2-Deoxy-5-keto-D-gluconic acid <=> 2-Deoxy-5-keto-D-gluconic acid 6-phosphate. 2-Deoxy-5-keto-D-gluconic acid + ATP <=> 2-Deoxy-5-keto-D-gluconic acid 6-phosphate + ADP (R05661, EC 2.7.1.92). Catalysed by 5-dehydro-2-deoxygluconokinase: WC39_12865.
  Benzoyl phosphate <=> Benzoate. Benzoyl phosphate + H2O <=> Benzoate + Orthophosphate (R01421, EC 3.6.1.7). Catalysed by acylphosphatase: WC39_11265.
  Pyridoxamine <=> Pyridoxal. Pyridoxamine + H2O + Oxygen <=> Pyridoxal + Ammonia + Hydrogen peroxide (R01710, EC 1.4.3.5). Catalysed by pyridoxamine 5'-phosphate oxidase: WC39_00005.
  Pyridoxine <=> Pyridoxal. Pyridoxine + Oxygen <=> Pyridoxal + Hydrogen peroxide (R01711, EC 1.4.3.5). Catalysed by pyridoxamine 5'-phosphate oxidase: WC39_00005.
  L-Homoserine <=> O-Phospho-L-homoserine. ATP + L-Homoserine <=> ADP + O-Phospho-L-homoserine (R01771, EC 2.7.1.39). Catalysed by homoserine kinase: WC39_03880.
  O-Phospho-L-homoserine <=> L-Threonine. O-Phospho-L-homoserine + H2O <=> L-Threonine + Orthophosphate (R01466, EC 4.2.3.1). Catalysed by threonine synthase: WC39_12000.
  L-Homoserine <=> L-Aspartate 4-semialdehyde. L-Homoserine + NAD+ <=> L-Aspartate 4-semialdehyde + NADH + H+ (R01773, EC 1.1.1.3). Catalysed by bifunctional aspartokinase / homoserine dehydrogenase 1: thrA.
  L-Homoserine <=> L-Aspartate 4-semialdehyde. L-Homoserine + NADP+ <=> L-Aspartate 4-semialdehyde + NADPH + H+ (R01775, EC 1.1.1.3). Catalysed by bifunctional aspartokinase / homoserine dehydrogenase 1: thrA.
  L-Homoserine <=> O-Succinyl-L-homoserine. Succinyl-CoA + L-Homoserine <=> CoA + O-Succinyl-L-homoserine (R01777, EC 2.3.1.46). Catalysed by homoserine O-acetyltransferase/O-succinyltransferase: WC39_05725.
  (S)-Lactaldehyde <=> (S)-Lactate. (S)-Lactaldehyde + NAD+ + H2O <=> (S)-Lactate + NADH + H+ (R01446, EC 1.2.1.22). Catalysed by lactaldehyde dehydrogenase / glycolaldehyde dehydrogenase: WC39_13700.
  Trimethylamine N-oxide <=> Trimethylamine. Trimethylamine + 2 Ferricytochrome c + H2O <=> Trimethylamine N-oxide + 2 Ferrocytochrome c + 2 H+ (R02560, EC 1.7.2.3). Catalysed by trimethylamine-N-oxide reductase (cytochrome c): WC39_12130; trimethylamine-N-oxide reductase (cytochrome c): WC39_06975, WC39_07020.
  epsilon-Caprolactone <=> 6-Hydroxyhexanoic acid. epsilon-Caprolactone + H2O <=> 6-Hydroxyhexanoic acid (R03751, EC 3.1.1.17). Catalysed by gluconolactonase: WC39_00225.
  4-Hydroxyphenylacetate <=> 3,4-Dihydroxyphenylacetate. 4-Hydroxyphenylacetate + Oxygen + NADH + H+ <=> 3,4-Dihydroxyphenylacetate + NAD+ + H2O (R02698, EC 1.14.14.9). Catalysed by flavin reductase (NADH): hpaC (WC39_03320).
  N-Succinyl-LL-2,6-diaminoheptanedioate <=> LL-2,6-Diaminoheptanedioate. N-Succinyl-LL-2,6-diaminoheptanedioate + H2O <=> Succinate + LL-2,6-Diaminoheptanedioate (R02734, EC 3.5.1.18). Catalysed by succinyl-diaminopimelate desuccinylase: WC39_01715.
  LL-2,6-Diaminoheptanedioate <=> meso-2,6-Diaminoheptanedioate (R02735, EC 5.1.1.7). Catalysed by diaminopimelate epimerase: dapF (WC39_13425).
  meso-2,6-Diaminoheptanedioate <=> L-Lysine. meso-2,6-Diaminoheptanedioate <=> L-Lysine + CO2 (R00451, EC 4.1.1.20). Catalysed by diaminopimelate decarboxylase: WC39_00805.
  L-Fucose <=> L-Fuculose (R03163, EC 5.3.1.25, 5.3.1.3). Catalysed by L-fucose/D-arabinose isomerase: fucI (WC39_13655).
  L-Fuculose <=> L-Fuculose 1-phosphate. ATP + L-Fuculose <=> ADP + L-Fuculose 1-phosphate (R03241, EC 2.7.1.51). Catalysed by L-fuculokinase: WC39_13660.
  L-Fuculose 1-phosphate <=> (S)-Lactaldehyde + Glycerone phosphate. L-Fuculose 1-phosphate <=> Glycerone phosphate + (S)-Lactaldehyde (R02262, EC 4.1.2.17). Catalysed by L-fuculose-phosphate aldolase: WC39_13670.
  D-Fructose <=> D-Fructose 1-phosphate. Protein N(pi)-phospho-L-histidine + D-Fructose <=> Protein histidine + D-Fructose 1-phosphate (R03232, EC 2.7.1.202). Catalysed by fructose PTS system EIIBC or EIIC component: WC39_08625.
  O-Phospho-L-serine <=> 3-Phosphonooxypyruvate. O-Phospho-L-serine + 2-Oxoglutarate <=> 3-Phosphonooxypyruvate + L-Glutamate (R04173, EC 2.6.1.52). Catalysed by phosphoserine aminotransferase: WC39_07760.
  2,3,4,5-Tetrahydrodipicolinate <=> (2S,4S)-4-Hydroxy-2,3,4,5-tetrahydrodipicolinate. 2,3,4,5-Tetrahydrodipicolinate + NAD+ + H2O <=> (2S,4S)-4-Hydroxy-2,3,4,5-tetrahydrodipicolinate + NADH + H+ (R04198, EC 1.17.1.8). Catalysed by 4-hydroxy-tetrahydrodipicolinate reductase: WC39_07050.
  2,3,4,5-Tetrahydrodipicolinate <=> (2S,4S)-4-Hydroxy-2,3,4,5-tetrahydrodipicolinate. 2,3,4,5-Tetrahydrodipicolinate + NADP+ + H2O <=> (2S,4S)-4-Hydroxy-2,3,4,5-tetrahydrodipicolinate + NADPH + H+ (R04199, EC 1.17.1.8). Catalysed by 4-hydroxy-tetrahydrodipicolinate reductase: WC39_07050.
  2,3,4,5-Tetrahydrodipicolinate <=> N-Succinyl-2-L-amino-6-oxoheptanedioate. Succinyl-CoA + 2,3,4,5-Tetrahydrodipicolinate + H2O <=> CoA + N-Succinyl-2-L-amino-6-oxoheptanedioate (R04365, EC 2.3.1.117). Catalysed by 2,3,4,5-tetrahydropyridine-2,6-dicarboxylate N-succinyltransferase: dapD (WC39_12770).
  N-Succinyl-LL-2,6-diaminoheptanedioate <=> N-Succinyl-2-L-amino-6-oxoheptanedioate. N-Succinyl-LL-2,6-diaminoheptanedioate + 2-Oxoglutarate <=> N-Succinyl-2-L-amino-6-oxoheptanedioate + L-Glutamate (R04475, EC 2.6.1.17). Catalysed by acetylornithine/N-succinyldiaminopimelate aminotransferase: WC39_04115.
  trans-3-Chloro-2-propene-1-ol <=> trans-3-Chloroallyl aldehyde. trans-3-Chloro-2-propene-1-ol + NAD+ <=> trans-3-Chloroallyl aldehyde + NADH + H+ (R05233, EC 1.1.1.1). Catalysed by acetaldehyde dehydrogenase / alcohol dehydrogenase: WC39_04250.
  cis-3-Chloro-2-propene-1-ol <=> cis-3-Chloroallyl aldehyde. cis-3-Chloro-2-propene-1-ol + NAD+ <=> cis-3-Chloroallyl aldehyde + NADH + H+ (R05234, EC 1.1.1.1). Catalysed by acetaldehyde dehydrogenase / alcohol dehydrogenase: WC39_04250.
  Biuret <=> Urea-1-carboxylate. Biuret + H2O <=> Urea-1-carboxylate + Ammonia (R05563, EC 3.5.1.84). Catalysed by biuret amidohydrolase: WC39_02620.
  D-Mannonate <=> 2-Dehydro-3-deoxy-D-gluconate. D-Mannonate <=> 2-Dehydro-3-deoxy-D-gluconate + H2O (R05606, EC 4.2.1.8). Catalysed by mannonate dehydratase: WC39_00580.
  1-Hydroxymethylnaphthalene <=> 1-Naphthaldehyde. 1-Hydroxymethylnaphthalene + NAD+ <=> 1-Naphthaldehyde + NADH + H+ (R06917, EC 1.1.1.1). Catalysed by acetaldehyde dehydrogenase / alcohol dehydrogenase: WC39_04250.
  (2-Naphthyl)methanol <=> 2-Naphthaldehyde. (2-Naphthyl)methanol + NAD+ <=> 2-Naphthaldehyde + NADH + H+ (R06927, EC 1.1.1.1). Catalysed by acetaldehyde dehydrogenase / alcohol dehydrogenase: WC39_04250.
  1D-chiro-Inositol <=> 1-Keto-D-chiro-inositol. 1D-chiro-Inositol + NAD+ <=> 1-Keto-D-chiro-inositol + NADH + H+ (R09951, EC 1.1.1.369). Catalysed by myo-inositol 2-dehydrogenase / D-chiro-inositol 1-dehydrogenase: WC39_12880.

## Other genes on the map
  WC39_13665: fucose isomerase [K02431; EC 5.1.3.29]
  WC39_12135: nitrate reductase [K03532]
  WC39_13235: pentahemic C cytochrome [K03532]
  WC39_12125: molecular chaperone TorD [K03533]
  WC39_08885: 2Fe-2S ferredoxin [K04755]
  WC39_06970: nitrate reductase [K07821]

## Modules complete in this genome
  Pentose phosphate pathway (Pentose phosphate cycle) (M00004)
  Pentose phosphate pathway, oxidative phase, glucose-6P => ribulose-5P (M00006)
  Pentose phosphate pathway, non-oxidative phase, fructose-6P => ribose-5P (M00007)
  Ascorbate degradation, ascorbate => D-xylulose-5P (M00550)
  Phosphate acetyltransferase-acetate kinase pathway, acetyl-CoA => acetate (M00579)
  CAM (Crassulacean acid metabolism), dark (M00168)
